One subsystem of blankName (saracardoso/Metabolic_Models), a genome-scale metabolic model of Homo sapiens: 37 reactions and 37 genes.

1. MAR03822, EC 1.5.1.12
   1-pyrroline-5-carboxylate + 2 H2O + NAD+ → glutamate + H+ + NADH  (mitochondria)
   Genes: ALDH4A1 Closed in the default model.

2. MAR03802, EC 1.4.1.3
   AKG + 2 H+ + NADH + NH3 ⇌ glutamate + H2O + NAD+  (mitochondria)
   Genes: GLUD1 or GLUD2
   Evidence: PMID 11254391, 3377777

3. MAR03827, EC 2.6.1.1
   AKG + aspartate ⇌ glutamate + OAA  (mitochondria)
   Genes: GOT2
   Evidence: PMID 3207426, 7499788, 7719646

4. MAR04109, EC 2.6.1.2
   AKG + alanine ⇌ glutamate + pyruvate  (mitochondria)
   Genes: GPT2
   Evidence: PMID 15663181, 2088925, 454616

5. MAR04693, EC 2.6.1.19
   4-aminobutyrate + AKG ⇌ glutamate + succinate semialdehyde  (mitochondria)
   Genes: ABAT

6. MAR04287, EC 1.2.1.16
   H2O + NADP+ + succinate semialdehyde → 2 H+ + NADPH + succinate  (mitochondria)
   Genes: LDHA
   Evidence: PMID 4066712, 7814412

7. MAR04285, EC 1.2.1.24, 1.2.1.16
   H2O + NAD+ + succinate semialdehyde → 2 H+ + NADH + succinate  (mitochondria)
   Genes: ALDH5A1 or KIAA0319
   Evidence: PMID 3190233, 656447, 7616245, 7814412 Closed in the default model.

8. Formation of 4-Hydroxy-Butyrate, EC 2.3.1.9
   H+ + NADH + succinate semialdehyde → NAD+ + 4-Hydroxy-Butyrate  (mitochondria)
   Evidence: PMID 9553943, 3126356

9. MAR04197, EC 2.6.1.15, 2.6.1.63
   glutamine + pyruvate → 2-oxoglutaramate + alanine  (mitochondria)
   Genes: AADAT or KYAT3
   Evidence: PMID 12850267, 1296212, 3003500, 4762917, 4797019, 4822504, 5059882

10. MAR04115, EC 3.5.1.3
   2-oxoglutaramate + H2O → AKG + H+ + NH3  (mitochondria)
   Genes: NIT2
   Evidence: PMID 3003502, 319948, 4436326, 5114531, 894284

11. MAR03804, EC 1.4.1.3
   AKG + 2 H+ + NADPH + NH3 → glutamate + H2O + NADP+  (mitochondria)
   Genes: GLUD1 or GLUD2
   Evidence: PMID 11254391, 3377777 Closed in the default model.

12. MAR03865, EC 2.6.1.1, 2.6.1.7
   3-sulfinoalanine + AKG + H+ → 3-sulfinylpyruvic acid + glutamate  (mitochondria)
   Genes: GOT2 Closed in the default model.

13. MAR06780, EC 2.6.1.5, 2.6.1.57, 2.6.1.1
   AKG + tyrosine → 4-hydroxyphenylpyruvate + glutamate  (mitochondria)
   Genes: GOT2 or TAT

14. MAR03862, EC 3.4.19.5
   asparagine + H2O → aspartate + H+ + NH3  (mitochondria)
   Genes: ASRGL1 or ASPG

15. MAR08626
   acetyl-CoA + aspartate → CoA + H+ + N-acetyl-L-aspartate  (mitochondria)
   Genes: ASPNAT Closed in the default model.

16. MAR03870, EC 1.8.1.7
   GSSG + H+ + NADPH → 2 GSH + NADP+  (mitochondria)
   Genes: GSR
   Evidence: PMID 10708558, 10781871, 1154381, 12821209, 237922, 3003504, 31912, 4380255, 6170346, 8981046, 9621574

17. MAR03873, EC 6.3.4.16
   2 ATP + CO2 + H2O + NH3 → 2 ADP + carbamoyl-phosphate + 2 H+ + Pi  (mitochondria)
   Genes: CPS1
   Evidence: PMID 15897806, 175068, 2893372, 3886433, 4347313, 7248316 Closed in the default model.

18. MAR08654, EC 6.3.4.16
   2 ATP + HCO3- + NH3 → 2 ADP + carbamoyl-phosphate + H+ + Pi  (mitochondria)
   Genes: CPS1 Closed in the default model.

19. MAR03892, EC 3.5.1.2, 3.5.1.38
   glutamine + H2O → glutamate + H+ + NH3  (mitochondria)
   Genes: GLS
   Evidence: PMID 11015561, 11130979, 17267261, 6704422

20. MAR04118, EC 1.8.1.7
   GSSG + H+ + NADPH → 2 GSH + NADP+  (cytosol)
   Genes: GSR
   Evidence: PMID 10708558, 10781871, 1154381, 12821209, 237922, 3003504, 31912, 4380255, 6170346, 8981046, 9621574 Closed in the default model.

21. MAR06969, EC 3.5.1.15
   H2O + N-acetyl-L-asparagine → acetate + asparagine  (cytosol)
   Genes: ASPA or ACY3
   Evidence: PMID 10837925, 8252036 Closed in the default model.

22. MAR04172, EC 3.5.1.1, 3.5.1.38
   asparagine + H2O → aspartate + H+ + NH3  (cytosol)
   Genes: ASRGL1 or ASPG
   Evidence: PMID 4311065, 4894450 Closed in the default model.

23. MAR03811, EC 6.3.4.5
   aspartate + ATP + citrulline → AMP + argininosuccinate + H+ + PPi  (cytosol)
   Genes: ASS1
   Evidence: PMID 12055339, 518841, 6194510, 650761, 652976, 7776957 Closed in the default model.

24. MAR03813, EC 4.3.2.1
   arginine + fumarate ⇌ argininosuccinate  (cytosol)
   Genes: ASL or CRCP
   Evidence: PMID 11092456, 12055339

25. MAR03829, EC 2.6.1.1
   AKG + aspartate → glutamate + OAA  (cytosol)
   Genes: GOT1 or GOT1L1
   Evidence: PMID 3207426, 7499788, 7719646 Closed in the default model.

26. MAR03890, EC 6.3.1.2
   ATP + glutamate + NH3 → ADP + glutamine + Pi  (cytosol)
   Genes: GLUL or LGSN
   Evidence: PMID 11080211, 1356223, 14583610, 16213501, 7595668, 8838581, 9053810 Closed in the default model.

27. MAR09802, EC 3.5.1.2, 3.5.1.38
   glutamine + H2O → glutamate + H+ + NH3  (cytosol)
   Genes: GLS2
   Evidence: PMID 11015561, 11130979, 17267261, 6704422 Closed in the default model.

28. MAR04690, EC 4.1.1.15
   glutamate + H+ → 4-aminobutyrate + CO2  (cytosol)
   Genes: GAD1 or GAD2 Closed in the default model.

29. MAR06970, EC 2.6.1.2
   (S)-2-aminobutanoate + AKG ⇌ 2-oxobutyrate + glutamate  (cytosol)
   Genes: GPT
   Evidence: PMID 6820415

30. MAR03903, EC 6.3.5.4
   aspartate + ATP + glutamine + H2O → AMP + asparagine + glutamate + H+ + PPi  (cytosol)
   Genes: ASNS
   Evidence: PMID 4216348 Closed in the default model.

31. MAR04196, EC 2.6.1.15, 2.6.1.63
   glutamine + pyruvate → 2-oxoglutaramate + alanine  (cytosol)
   Genes: KYAT1
   Evidence: PMID 12850267, 1296212, 3003500, 4762917, 4797019, 4822504, 5059882

32. MAR04114, EC 3.5.1.3
   2-oxoglutaramate + H2O → AKG + H+ + NH3  (cytosol)
   Genes: NIT2
   Evidence: PMID 3003502, 319948, 4436326, 5114531, 894284

33. MAR03899, EC 2.6.1.2
   AKG + alanine → glutamate + pyruvate  (cytosol)
   Genes: GPT
   Evidence: PMID 15663181, 2088925, 454616 Closed in the default model.

34. MAR07642
   D-alanine ⇌ alanine  (cytosol)
   Genes: PLPBP

35. MAR03831, EC 4.3.1.1
   aspartate → fumarate + H+ + NH3  (cytosol)
   Genes: FH Closed in the default model.

36. MAR07641, EC 1.4.3.1
   D-aspartate + H2O + O2 → H+ + H2O2 + NH3 + OAA  (peroxisome)
   Genes: DDO

37. MAR08628, EC 3.5.1.15
   H2O + N-acetyl-L-aspartate → acetate + aspartate  (cytosol)
   Genes: ASPA or ACY3 Closed in the default model.

Genes: GLUD1, GLUD2, ASS1, ASL, CRCP, ALDH4A1, GOT2, GOT1, GOT1L1, FH, ASRGL1, ASPG, GSR, CPS1, GLUL, LGSN, GLS, GLS2, GPT, ASNS, GPT2, NIT2, KYAT1, AADAT, KYAT3, LDHA, GAD1, GAD2, ABAT, TAT, ASPA, ACY3, DDO, PLPBP, ASPNAT, ALDH5A1, KIAA0319

Subsystem: Alanine, aspartate and glutamate metabolism